Lysine biosynthesis in an organism or community that the file does not name
Subsystem of SRR9219854.asm1 (Gibbons-Lab/2021_microbiome_course_data), a genome-scale metabolic model of an organism or community that the file does not name. It holds 7 reactions and 5 genes.
The model file names no subsystems; reactions are grouped by the subsystem or pathway that their identifiers have in BiGG, VMH, KEGG or MetaCyc, so a group may be only a fragment of its pathway.

1. Dihydrodipicolinate reductase (NADH) reversible (DHDPRx_r), EC 1.3.1.26
   2,3-Dihydrodipicolinate + H+ + NADH => NAD+ + 2,3,4,5-Tetrahydrodipicolinate  (cytosol)
   Genes: k141_157_97

2. L-2,3,4,5-tetrahydrodipicolinate N2-acetyltransferase (THPAT), EC 2.3.1.-, 2.3.1.89
   Acetyl-CoA + H2O + 2,3,4,5-Tetrahydrodipicolinate <=> CoA + N-Acetyl-L-2-amino-6-oxopimelate  (cytosol)
   Genes: k141_70_146

3. E N-acetyl-L,L-diaminopimelate aminotransferase (ADAPAT), EC 2.6.1.-
   L-Glutamate + N-Acetyl-L-2-amino-6-oxopimelate <=> 2-Oxoglutarate + N6-Acetyl-LL-2,6-diaminoheptanedioate  (cytosol)
   Genes: k141_27_68

4. AACT
   Acetyl-CoA + 2-Oxoglutarate + H2O + 2 H+ <=> CoA + 2 Hydroxybutane 1 2 4 tricarboxylate C7H7O7  (cytosol)
   Genes: k141_157_141

5. HCITI
   2 Hydroxybutane 1 2 4 tricarboxylate C7H7O7 <=> Homoisocitrate C7H7O7  (cytosol)

6. HICITD
   Homoisocitrate C7H7O7 + NAD+ <=> 2 Oxoadipate + CO2 + 3 H+ + NADH  (cytosol)
   Genes: k141_157_141

7. N-acetyl-L,L-diaminopimelate deacetylase (DAPDA), EC 3.5.1.47
   H2O + N6-Acetyl-LL-2,6-diaminoheptanedioate <=> LL-2,6-Diaminoheptanedioate + Acetate  (cytosol)
   Genes: k141_208_9

Genes: k141_157_141, k141_27_68, k141_208_9, k141_157_97, k141_70_146